# Metabolic pathways - Brucella canis RM6/66 (part 7 of 7)
KEGG pathway bcar01100
Organism: Brucella canis RM6/66 (Prokaryotes > Bacteria > Alphaproteobacteria > Brucella)
Derived from the reference map by orthology, which does not show that the pathway is active here.

Further reactions
  Molybdoenzyme molybdenum cofactor <=> Guanylyl molybdenum cofactor. Molybdoenzyme molybdenum cofactor + GTP <=> Guanylyl molybdenum cofactor + Diphosphate (R11581, EC 2.7.7.77). Catalysed by molybdenum cofactor guanylyltransferase: DK60_1009.
  5-Oxoproline <=> L-Glutamate. ATP + 5-Oxoproline + 2 H2O <=> ADP + Orthophosphate + L-Glutamate (R00251, EC 3.5.2.9). Catalysed by 5-oxoprolinase (ATP-hydrolysing): DK60_2383.
  Propanoate <=> Propanoyl-CoA. ATP + Propanoate + CoA <=> AMP + Diphosphate + Propanoyl-CoA (R00925, EC 6.2.1.1, 6.2.1.17). Catalysed by acetyl-CoA synthetase: acs, DK60_2177; propionyl-CoA synthetase: DK60_1736.
  Propanoate <=> Propanoyl-CoA. Acetyl-CoA + Propanoate <=> Acetate + Propanoyl-CoA (R00928, EC 2.8.3.1). Catalysed by propionate CoA-transferase: DK60_2023.
  Propanoate <=> Propanoyl phosphate. ATP + Propanoate <=> ADP + Propanoyl phosphate (R01353, EC 2.7.2.1). Catalysed by acetate kinase: ackA.
  myo-Inositol 4-phosphate <=> myo-Inositol. myo-Inositol 4-phosphate + H2O <=> myo-Inositol + Orthophosphate (R01186, EC 3.1.3.25). Catalysed by myo-inositol-1(or 4)-monophosphatase: suhB, DK60_2418, DK60_3085.
  Glycerone <=> Glycerone phosphate. Phosphoenolpyruvate + Glycerone <=> Pyruvate + Glycerone phosphate (R01012, EC 2.7.1.121). Catalysed by phosphoenolpyruvate---glycerone phosphotransferase subunit DhaK: DK60_1636, DK60_1638; phosphoenolpyruvate---glycerone phosphotransferase subunit DhaL: dhaL (DK60_1635), dhaL (DK60_1637).
  4-Aminobutyraldehyde <=> 4-Aminobutanoate. 4-Aminobutyraldehyde + NADP+ + H2O <=> 4-Aminobutanoate + NADPH + H+ (R01986, EC 1.2.1.3). Catalysed by aldehyde dehydrogenase (NAD+): aldA, DK60_2702.
  4-Aminobutyraldehyde <=> 4-Aminobutanoate. 4-Aminobutyraldehyde + NAD+ + H2O <=> 4-Aminobutanoate + NADH + H+ (R02549, EC 1.2.1.3). Catalysed by aldehyde dehydrogenase (NAD+): aldA, DK60_2702.
  Carboxyspermidine <=> Spermidine. Carboxyspermidine <=> Spermidine + CO2 (R09081, EC 4.1.1.96). Catalysed by carboxynorspermidine decarboxylase: nspC.
  3,4-Dihydroxymandelaldehyde <=> 3,4-Dihydroxyphenylethyleneglycol. 3,4-Dihydroxyphenylethyleneglycol + NAD+ <=> 3,4-Dihydroxymandelaldehyde + NADH + H+ (R04880, EC 1.1.1.1). Catalysed by alcohol dehydrogenase: DK60_2432, DK60_911; S-(hydroxymethyl)glutathione dehydrogenase / alcohol dehydrogenase: DK60_235; alcohol dehydrogenase, propanol-preferring: DK60_1113, DK60_304.
  Creatinine <=> Creatine. Creatinine + H2O <=> Creatine (R01884, EC 3.5.2.10). Catalysed by creatinine amidohydrolase: DK60_2673.
  L-Glutamate 5-semialdehyde <=> L-Glutamate. L-Glutamate 5-semialdehyde + NAD+ + H2O <=> L-Glutamate + NADH + H+ (R00245, EC 1.2.1.88). Catalysed by RHH-type transcriptional regulator, proline utilization regulon repressor / proline dehydrogenase / delta 1-pyrroline-5-carboxylate dehydrogenase: DK60_2422.
  3'-Phosphoadenylyl sulfate <=> Adenylyl sulfate. 3'-Phosphoadenylyl sulfate + H2O <=> Adenylyl sulfate + Orthophosphate (R00508, EC 3.1.3.7). Catalysed by 3'(2'), 5'-bisphosphate nucleotidase: cysQ (DK60_295).
  D-Galactose <=> D-Galactono-1,4-lactone. D-Galactose + NAD+ <=> D-Galactono-1,4-lactone + NADH + H+ (R01094, EC 1.1.1.48). Catalysed by D-galactose 1-dehydrogenase: DK60_2632.
  D-Galactose <=> D-Galactono-1,4-lactone. D-Galactose + NADP+ <=> D-Galactono-1,4-lactone + NADPH + H+ (R01097, EC 1.1.1.48). Catalysed by D-galactose 1-dehydrogenase: DK60_2632.
  sn-Glycerol 3-phosphate <=> Glycerone phosphate. sn-Glycerol 3-phosphate + NAD+ <=> Glycerone phosphate + NADH + H+ (R00842, EC 1.1.1.94). Catalysed by glycerol-3-phosphate dehydrogenase (NAD(P)+): DK60_1876.
  sn-Glycerol 3-phosphate <=> Glycerone phosphate. sn-Glycerol 3-phosphate + NADP+ <=> Glycerone phosphate + NADPH + H+ (R00844, EC 1.1.1.94). Catalysed by glycerol-3-phosphate dehydrogenase (NAD(P)+): DK60_1876.
  sn-Glycerol 3-phosphate <=> Glycerol. ATP + Glycerol <=> ADP + sn-Glycerol 3-phosphate (R00847, EC 2.7.1.30). Catalysed by glycerol kinase: glpK (DK60_2170).
  sn-Glycerol 3-phosphate <=> Glycerone phosphate. sn-Glycerol 3-phosphate + FAD <=> Glycerone phosphate + FADH2 (R00848, EC 1.1.5.3). Catalysed by glycerol-3-phosphate dehydrogenase: DK60_301.
  sn-Glycerol 3-phosphate <=> 1-Acyl-sn-glycerol 3-phosphate. Acyl phosphate + sn-Glycerol 3-phosphate <=> 1-Acyl-sn-glycerol 3-phosphate + Orthophosphate (R12241, EC 2.3.1.275). Catalysed by acyl phosphate:glycerol-3-phosphate acyltransferase: plsY (DK60_2312).
  1,2-Diacyl-sn-glycerol <=> Phosphatidate. ATP + 1,2-Diacyl-sn-glycerol <=> ADP + Phosphatidate (R02240, EC 2.7.1.107). Catalysed by diacylglycerol kinase (ATP): DK60_1066.
  N-Acetyl-D-glucosamine 6-phosphate <=> D-Glucosamine 6-phosphate. N-Acetyl-D-glucosamine 6-phosphate + H2O <=> D-Glucosamine 6-phosphate + Acetate (R02059, EC 3.5.1.25). Catalysed by N-acetylglucosamine-6-phosphate deacetylase: nagA (DK60_2602).
  N-Acetyl-D-glucosamine 6-phosphate <=> N-Acetyl-D-mannosamine 6-phosphate (R02087, EC 5.1.3.9). Catalysed by N-acetylmannosamine-6-phosphate 2-epimerase / N-acetylmannosamine kinase: DK60_2138.
  Taurocholate <=> Cholic acid. Taurocholate + H2O <=> Cholic acid + Taurine (R02797, EC 3.5.1.24). Catalysed by choloylglycine hydrolase: DK60_1494.
  Glycocholate <=> Cholic acid. Glycocholate + H2O <=> Cholic acid + Glycine (R05835, EC 3.5.1.24). Catalysed by choloylglycine hydrolase: DK60_1494.
  CDP-diacylglycerol <=> Phosphatidylglycerophosphate. CDP-diacylglycerol + sn-Glycerol 3-phosphate <=> CMP + Phosphatidylglycerophosphate (R01801, EC 2.7.8.5). Catalysed by CDP-diacylglycerol---glycerol-3-phosphate 3-phosphatidyltransferase: pgsA (DK60_767).
  Cardiolipin <=> Phosphatidylglycerol. 2 Phosphatidylglycerol <=> Cardiolipin + Glycerol (R07390, EC 2.7.8.-). Catalysed by cardiolipin synthase A/B: cls (DK60_2743).
  D-Glucose 6-phosphate <=> D-Glucose. ATP + D-Glucose <=> ADP + D-Glucose 6-phosphate (R00299, EC 2.7.1.2). Catalysed by glucokinase: glk.
  D-Glucose 6-phosphate <=> D-Fructose 6-phosphate (R00771, EC 5.3.1.9). Catalysed by glucose-6-phosphate isomerase: DK60_384.
  D-Ornithine <=> 5-Amino-2-oxopentanoic acid. D-Ornithine + 2-Oxo acid <=> 5-Amino-2-oxopentanoic acid + D-Amino acid (R02459, EC 2.6.1.21). Catalysed by D-alanine transaminase: DK60_2625.
  Cys-Gly <=> Glycine + L-Cysteine. Cys-Gly + H2O <=> L-Cysteine + Glycine (R00899, EC 3.4.11.1, 3.4.11.2). Catalysed by leucyl aminopeptidase: DK60_109, DK60_758; aminopeptidase N: pepN (DK60_694).
  Glutathione <=> R-S-Glutathione. RX + Glutathione <=> Halide + R-S-Glutathione (R03522, EC 2.5.1.18). Catalysed by glutathione S-transferase: DK60_1004, DK60_1518, gst (DK60_2690), DK60_2727, DK60_771.
  R-S-Cysteinylglycine <=> S-Substituted L-cysteine. R-S-Cysteinylglycine + H2O <=> S-Substituted L-cysteine + Glycine (R04951, EC 3.4.11.1, 3.4.11.2). Catalysed by leucyl aminopeptidase: DK60_109, DK60_758; aminopeptidase N: pepN.
  Glutathione disulfide <=> Glutathione. 2 Glutathione + NADP+ <=> Glutathione disulfide + NADPH + H+ (R00115, EC 1.8.1.7). Catalysed by glutathione reductase (NADPH): gor (DK60_1064).
  Glutathione <=> 5-Oxoproline + Cys-Gly. Glutathione <=> Cys-Gly + 5-Oxoproline (R11861, EC 4.3.2.7). Catalysed by glutathione-specific gamma-glutamylcyclotransferase: DK60_1967.
  Glutathione disulfide <=> Glutathione. 2 Glutathione + ROOH <=> Glutathione disulfide + H2O + ROH (R12578, EC 1.11.1.27). Catalysed by glutaredoxin/glutathione-dependent peroxiredoxin: DK60_562.
  L-Fuculose 1-phosphate <=> Glycerone phosphate. L-Fuculose 1-phosphate <=> Glycerone phosphate + (S)-Lactaldehyde (R02262, EC 4.1.2.17). Catalysed by L-fuculose-phosphate aldolase: DK60_2791.
  Nitroalkane <=> Nitrite. Ethylnitronate + Oxygen + Reduced FMN <=> Acetaldehyde + Nitrite + FMN + H2O (R00025, EC 1.13.12.16). Catalysed by nitronate monooxygenase: DK60_2523.
  Peptide <=> L-Proline. Peptide + H2O <=> L-Proline + Peptide (R00135, EC 3.4.11.5). Catalysed by proline iminopeptidase: pip (DK60_411).
  4-Hydroxy-2-oxoglutarate <=> Glyoxylate. 4-Hydroxy-2-oxoglutarate <=> Pyruvate + Glyoxylate (R00470, EC 4.1.3.42). Catalysed by 2-dehydro-3-deoxyphosphogluconate aldolase / (4S)-4-hydroxy-2-oxoglutarate aldolase: eda.
  L-Asparagine <=> L-Aspartate. L-Asparagine + H2O <=> L-Aspartate + Ammonia (R00485, EC 3.5.1.1). Catalysed by L-asparaginase: DK60_1939, DK60_1941.
  ITP <=> IMP. ITP + H2O <=> IMP + Diphosphate (R00720, EC 3.6.1.66). Catalysed by XTP/dITP diphosphohydrolase: rdgB; nucleoside triphosphate diphosphatase: DK60_1118.
  ITP <=> IDP. ATP + IDP <=> ADP + ITP (R00722, EC 2.7.4.6). Catalysed by nucleoside-diphosphate kinase: DK60_763.
  Ethanol <=> Acetaldehyde. Ethanol + NAD+ <=> Acetaldehyde + NADH + H+ (R00754, EC 1.1.1.1). Catalysed by alcohol dehydrogenase: DK60_2432, DK60_911; S-(hydroxymethyl)glutathione dehydrogenase / alcohol dehydrogenase: DK60_235; alcohol dehydrogenase, propanol-preferring: DK60_1113, DK60_304.
  D-Ribose <=> D-Ribose 5-phosphate. ATP + D-Ribose <=> ADP + D-Ribose 5-phosphate (R01051, EC 2.7.1.15). Catalysed by ribokinase: rbsK (DK60_2892).
  O-Acetyl-L-homoserine <=> L-Homocysteine. O-Acetyl-L-homoserine + Hydrogen sulfide <=> L-Homocysteine + Acetate (R01287, EC 2.5.1.49). Catalysed by O-acetylhomoserine (thiol)-lyase: DK60_857.
  Acyl-[acyl-carrier protein] <=> trans-2,3-Dehydroacyl-[acyl-carrier protein]. Acyl-[acyl-carrier protein] + NADP+ <=> trans-2,3-Dehydroacyl-[acyl-carrier protein] + NADPH + H+ (R01404, EC 1.3.1.10). Catalysed by enoyl-[acyl-carrier protein] reductase I: DK60_504, DK60_98.
  D-Xylonate <=> 2-Dehydro-3-deoxy-D-xylonate. D-Xylonate <=> 2-Dehydro-3-deoxy-D-xylonate + H2O (R02429, EC 4.2.1.82). Catalysed by xylonate dehydratase: DK60_2631.
  D-Xylose <=> D-Xylulose (R01432, EC 5.3.1.5). Catalysed by xylose isomerase: xylA.
  Cob(I)alamin <=> Cobamide coenzyme. ATP + Cob(I)alamin <=> Triphosphate + Cobamide coenzyme (R01492, EC 2.5.1.17). Catalysed by cob(I)alamin adenosyltransferase: DK60_1952; cob(I)alamin adenosyltransferase: cobO.
  Deoxycytidine <=> dCMP. dCMP + H2O <=> Deoxycytidine + Orthophosphate (R01664, EC 3.1.3.5, 3.1.3.89). Catalysed by 5'/3'-nucleotidase: surE; 5'-nucleotidase: DK60_737.
  Pyridoxal <=> Pyridoxamine. Pyridoxamine + H2O + Oxygen <=> Pyridoxal + Ammonia + Hydrogen peroxide (R01710, EC 1.4.3.5). Catalysed by pyridoxamine 5'-phosphate oxidase: pdxH.
  Pyridoxal <=> Pyridoxine. Pyridoxine + Oxygen <=> Pyridoxal + Hydrogen peroxide (R01711, EC 1.4.3.5). Catalysed by pyridoxamine 5'-phosphate oxidase: pdxH.
  (R)-S-Lactoylglutathione <=> (R)-Lactate. (R)-S-Lactoylglutathione + H2O <=> Glutathione + (R)-Lactate (R01736, EC 3.1.2.6). Catalysed by hydroxyacylglutathione hydrolase: DK60_1536, gloB (DK60_1919).
  O-Acetyl-L-homoserine <=> L-Homoserine. Acetyl-CoA + L-Homoserine <=> CoA + O-Acetyl-L-homoserine (R01776, EC 2.3.1.31). Catalysed by homoserine O-succinyltransferase/O-acetyltransferase: metA.
  D-Glucosamine <=> D-Glucosamine 6-phosphate. ATP + D-Glucosamine <=> ADP + D-Glucosamine 6-phosphate (R01961, EC 2.7.1.8). Catalysed by glucosamine kinase: DK60_2232, DK60_2803.
  O-Acetyl-L-homoserine <=> L-Homocysteine. O-Acetyl-L-homoserine + Thiosulfate + Thioredoxin + H+ <=> L-Homocysteine + Sulfite + Thioredoxin disulfide + Acetate (R02026). Catalysed by O-acetylhomoserine (thiol)-lyase: DK60_857.
  Imidazole-4-acetaldehyde <=> Imidazole-4-acetate. Imidazole-4-acetaldehyde + NAD+ + H2O <=> Imidazole-4-acetate + NADH + H+ (R04065, EC 1.2.1.3). Catalysed by aldehyde dehydrogenase (NAD+): aldA, DK60_2702.
  Mannitol <=> D-Mannitol 1-phosphate. D-Mannitol 1-phosphate + H2O <=> Mannitol + Orthophosphate (R02167, EC 3.1.3.22). Catalysed by mannitol-1-/sugar-/sorbitol-6-phosphatase: DK60_919.
  Nicotinamide-beta-riboside <=> Nicotinamide D-ribonucleotide. Nicotinamide D-ribonucleotide + H2O <=> Nicotinamide-beta-riboside + Orthophosphate (R02323, EC 3.1.3.5). Catalysed by 5'/3'-nucleotidase: surE.
  Nicotinamide D-ribonucleotide <=> NAD+. NAD+ + H2O <=> AMP + Nicotinamide D-ribonucleotide (R00103, EC 3.6.1.22, 3.6.1.9). Catalysed by NAD+ diphosphatase: DK60_148; nucleoside triphosphate diphosphatase: DK60_1118.
  Nicotinamide D-ribonucleotide <=> NAD+. ATP + Nicotinamide D-ribonucleotide <=> Diphosphate + NAD+ (R00137, EC 2.7.7.18). Catalysed by nicotinate-nucleotide adenylyltransferase: nadD.
  Nicotinamide D-ribonucleotide <=> Nicotinate D-ribonucleotide. Nicotinamide D-ribonucleotide + H2O <=> Nicotinate D-ribonucleotide + Ammonia (R02322, EC 3.5.1.42). Catalysed by nicotinamide-nucleotide amidase: cinA (DK60_1174).
  Deoxyuridine <=> dUMP. dUMP + H2O <=> Deoxyuridine + Orthophosphate (R02102, EC 3.1.3.5, 3.1.3.89). Catalysed by 5'/3'-nucleotidase: surE; 5'-nucleotidase: DK60_737.
  (R)-Lactaldehyde <=> Methylglyoxal. (R)-Lactaldehyde + NAD+ <=> Methylglyoxal + NADH + H+ (R02527, EC 1.1.1.79). Catalysed by glyoxylate/hydroxypyruvate reductase: DK60_118.
  (R)-S-Lactoylglutathione <=> Methylglyoxal. (R)-S-Lactoylglutathione <=> Glutathione + Methylglyoxal (R02530, EC 4.4.1.5). Catalysed by lactoylglutathione lyase: gloA (DK60_1308), DK60_164.
  beta-D-Fructose 6-phosphate <=> alpha-D-Glucose 6-phosphate. alpha-D-Glucose 6-phosphate <=> beta-D-Fructose 6-phosphate (R02740, EC 5.3.1.9). Catalysed by glucose-6-phosphate isomerase: DK60_384.
  2-Deoxy-D-ribose 5-phosphate <=> Deoxyribose. 2-Deoxy-D-ribose 5-phosphate + ADP <=> Deoxyribose + ATP (R02750, EC 2.7.1.15). Catalysed by ribokinase: rbsK.
  3-Oxoacyl-[acyl-carrier protein] <=> (3R)-3-Hydroxyacyl-[acyl-carrier protein]. (3R)-3-Hydroxyacyl-[acyl-carrier protein] + NADP+ <=> 3-Oxoacyl-[acyl-carrier protein] + NADPH + H+ (R02767, EC 1.1.1.100). Catalysed by 3-oxoacyl-[acyl-carrier protein] reductase: DK60_2018, DK60_2122, DK60_2471, DK60_2701, DK60_2921, fabG.
  (3R)-3-Hydroxyacyl-[acyl-carrier protein] <=> trans-2,3-Dehydroacyl-[acyl-carrier protein]. (3R)-3-Hydroxyacyl-[acyl-carrier protein] <=> trans-2,3-Dehydroacyl-[acyl-carrier protein] + H2O (R10208, EC 4.2.1.59). Catalysed by 3-hydroxyacyl-[acyl-carrier protein] dehydratase / trans-2-decenoyl-[acyl-carrier protein] isomerase: fabA; 3-hydroxyacyl-[acyl-carrier-protein] dehydratase: fabZ.
  UDP-N-acetylmuramoyl-L-alanine <=> UDP-N-acetylmuramoyl-L-alanyl-D-glutamate. ATP + UDP-N-acetylmuramoyl-L-alanine + D-Glutamate <=> ADP + Orthophosphate + UDP-N-acetylmuramoyl-L-alanyl-D-glutamate (R02783, EC 6.3.2.9). Catalysed by UDP-N-acetylmuramoylalanine--D-glutamate ligase: murD (DK60_1463).
  UDP-N-acetylmuramoyl-L-alanyl-gamma-D-glutamyl-L-lysine <=> UDPMurNAc(oyl-L-Ala-D-gamma-Glu-L-Lys-D-Ala-D-Ala). ATP + UDP-N-acetylmuramoyl-L-alanyl-gamma-D-glutamyl-L-lysine + D-Alanyl-D-alanine <=> ADP + Orthophosphate + UDPMurNAc(oyl-L-Ala-D-gamma-Glu-L-Lys-D-Ala-D-Ala) (R04573, EC 6.3.2.10). Catalysed by UDP-N-acetylmuramoyl-tripeptide--D-alanyl-D-alanine ligase: murF.
  UDPMurNAc(oyl-L-Ala-D-gamma-Glu-L-Lys-D-Ala-D-Ala) <=> MurAc(oyl-L-Ala-D-gamma-Glu-L-Lys-D-Ala-D-Ala)-diphospho-undecaprenol. UDPMurNAc(oyl-L-Ala-D-gamma-Glu-L-Lys-D-Ala-D-Ala) + di-trans,poly-cis-Undecaprenyl phosphate <=> UMP + MurAc(oyl-L-Ala-D-gamma-Glu-L-Lys-D-Ala-D-Ala)-diphospho-undecaprenol (R05629, EC 2.7.8.13). Catalysed by phospho-N-acetylmuramoyl-pentapeptide-transferase: mraY.
  MurAc(oyl-L-Ala-D-gamma-Glu-L-Lys-D-Ala-D-Ala)-diphospho-undecaprenol <=> Undecaprenyl-diphospho-N-acetylmuramoyl-(N-acetylglucosamine)-L-alanyl-gamma-D-glutamyl-L-lysyl-D-alanyl-D-alanine. MurAc(oyl-L-Ala-D-gamma-Glu-L-Lys-D-Ala-D-Ala)-diphospho-undecaprenol + UDP-N-acetyl-alpha-D-glucosamine <=> Undecaprenyl-diphospho-N-acetylmuramoyl-(N-acetylglucosamine)-L-alanyl-gamma-D-glutamyl-L-lysyl-D-alanyl-D-alanine + UDP (R05662, EC 2.4.1.227). Catalysed by UDP-N-acetylglucosamine--N-acetylmuramyl-(pentapeptide) pyrophosphoryl-undecaprenol N-acetylglucosamine transferase: murG.
  XTP <=> Xanthosine 5'-phosphate. XTP + H2O <=> Xanthosine 5'-phosphate + Diphosphate (R02720, EC 3.6.1.66). Catalysed by XTP/dITP diphosphohydrolase: rdgB.
  Pantetheine <=> Pantetheine 4'-phosphate. ATP + Pantetheine <=> ADP + Pantetheine 4'-phosphate (R02971, EC 2.7.1.33). Catalysed by type I pantothenate kinase: coaA.
  UDP-N-acetylmuramoyl-L-alanine <=> UDP-N-acetylmuramate. ATP + UDP-N-acetylmuramate + L-Alanine <=> ADP + Orthophosphate + UDP-N-acetylmuramoyl-L-alanine (R03193, EC 6.3.2.8). Catalysed by UDP-N-acetylmuramate--alanine ligase: murC (DK60_1460).
  4-Trimethylammoniobutanal <=> 4-Trimethylammoniobutanoate. 4-Trimethylammoniobutanal + NAD+ + H2O <=> 4-Trimethylammoniobutanoate + NADH + H+ (R03283, EC 1.2.1.3). Catalysed by aldehyde dehydrogenase (NAD+): aldA, DK60_2702.
  2-Carboxy-2,5-dihydro-5-oxofuran-2-acetate <=> 3-Carboxy-cis,cis-muconate (R03307, EC 5.5.1.2). Catalysed by 3-carboxy-cis,cis-muconate cycloisomerase: pcaB (DK60_2354).
  3-Carboxy-cis,cis-muconate <=> 3,4-Dihydroxybenzoate. 3,4-Dihydroxybenzoate + Oxygen <=> 3-Carboxy-cis,cis-muconate (R01631, EC 1.13.11.3). Catalysed by protocatechuate 3,4-dioxygenase, alpha subunit: pcaG (DK60_2353).
  2-Carboxy-2,5-dihydro-5-oxofuran-2-acetate <=> 2-Oxo-2,3-dihydrofuran-5-acetate. 2-Carboxy-2,5-dihydro-5-oxofuran-2-acetate <=> 2-Oxo-2,3-dihydrofuran-5-acetate + CO2 (R03470, EC 4.1.1.44). Catalysed by 4-carboxymuconolactone decarboxylase: pcaC (DK60_2352).
  2',3'-Cyclic AMP <=> 3'-AMP. 2',3'-Cyclic AMP + H2O <=> 3'-AMP (R03537, EC 3.1.4.16). Catalysed by 2',3'-cyclic-nucleotide 2'-phosphodiesterase: DK60_1728.
  3'-AMP <=> Adenosine. 3'-AMP + H2O <=> Adenosine + Orthophosphate (R01562, EC 3.1.3.6). Catalysed by 5'/3'-nucleotidase: surE.
  2',3'-Cyclic UMP <=> 3'-UMP. 2',3'-Cyclic UMP + H2O <=> 3'-UMP (R03538, EC 3.1.4.16). Catalysed by 2',3'-cyclic-nucleotide 2'-phosphodiesterase: DK60_1728.
  3'-UMP <=> Uridine. 3'-UMP + H2O <=> Uridine + Orthophosphate (R01877, EC 3.1.3.6). Catalysed by 5'/3'-nucleotidase: surE.
  Carbamate <=> Carbamoyl phosphate. ATP + Carbamate <=> ADP + Carbamoyl phosphate (R01395, EC 6.3.5.5). Catalysed by carbamoyl-phosphate synthase large subunit: carB; carbamoyl-phosphate synthase small subunit: carA.
  L-Selenocysteine <=> L-Alanine + Hydrogen selenide. L-Selenocysteine + Reduced acceptor <=> Hydrogen selenide + L-Alanine + Acceptor (R03599, EC 4.4.1.16). Catalysed by cysteine desulfurase / selenocysteine lyase: sufS (DK60_987).
  2-Dehydro-3-deoxy-L-fuconate <=> L-Fuconate. L-Fuconate <=> 2-Dehydro-3-deoxy-L-fuconate + H2O (R03688, EC 4.2.1.68). Catalysed by L-fuconate dehydratase: DK60_344.
  Phylloquinone <=> Phylloquinol. Phylloquinone + NADH + H+ <=> Phylloquinol + NAD+ (R03816, EC 1.6.5.2). Catalysed by NAD(P)H dehydrogenase (quinone): wrbA.
  Glutaminyl-tRNA <=> L-Glutamyl-tRNA(Gln). Glutaminyl-tRNA + L-Glutamate + Orthophosphate + ADP <=> L-Glutamyl-tRNA(Gln) + L-Glutamine + ATP + H2O (R03905, EC 6.3.5.7). Catalysed by aspartyl-tRNA(Asn)/glutamyl-tRNA(Gln) amidotransferase subunit A: gatA (DK60_2305), DK60_2695, DK60_651; aspartyl-tRNA(Asn)/glutamyl-tRNA(Gln) amidotransferase subunit B: gatB (DK60_958); aspartyl-tRNA(Asn)/glutamyl-tRNA(Gln) amidotransferase subunit C: gatC (DK60_2306).
  2',3'-Cyclic CMP <=> 3'-CMP. 2',3'-Cyclic CMP + H2O <=> 3'-CMP (R03929, EC 3.1.4.16). Catalysed by 2',3'-cyclic-nucleotide 2'-phosphodiesterase: DK60_1728.
  3'-CMP <=> Cytidine. 3'-CMP + H2O <=> Cytidine + Orthophosphate (R02370, EC 3.1.3.6). Catalysed by 5'/3'-nucleotidase: surE.
  3-Hydroxyisovaleryl-CoA <=> 3-Methylcrotonyl-CoA. 3-Hydroxyisovaleryl-CoA <=> 3-Methylcrotonyl-CoA + H2O (R04137, EC 4.2.1.17). Catalysed by enoyl-CoA hydratase: DK60_112, DK60_2768, DK60_3097; 3-hydroxyacyl-CoA dehydrogenase / enoyl-CoA hydratase / 3-hydroxybutyryl-CoA epimerase: DK60_2488.
  (2S,3S)-3-Hydroxy-2-methylbutanoyl-CoA <=> 2-Methylacetoacetyl-CoA. (2S,3S)-3-Hydroxy-2-methylbutanoyl-CoA + NAD+ <=> 2-Methylacetoacetyl-CoA + NADH + H+ (R04203, EC 1.1.1.35). Catalysed by 3-hydroxyacyl-CoA dehydrogenase / enoyl-CoA hydratase / 3-hydroxybutyryl-CoA epimerase: DK60_2488.
  (2S,3S)-3-Hydroxy-2-methylbutanoyl-CoA <=> 2-Methylbut-2-enoyl-CoA. (2S,3S)-3-Hydroxy-2-methylbutanoyl-CoA <=> 2-Methylbut-2-enoyl-CoA + H2O (R04204, EC 4.2.1.17). Catalysed by enoyl-CoA hydratase: DK60_112, DK60_2768, DK60_3097; 3-hydroxyacyl-CoA dehydrogenase / enoyl-CoA hydratase / 3-hydroxybutyryl-CoA epimerase: DK60_2488.
  2-Methylbut-2-enoyl-CoA <=> (S)-2-Methylbutanoyl-CoA. (S)-2-Methylbutanoyl-CoA + Acceptor <=> 2-Methylbut-2-enoyl-CoA + Reduced acceptor (R03172, EC 1.3.8.1, 1.3.8.7). Catalysed by butyryl-CoA dehydrogenase: DK60_2173; acyl-CoA dehydrogenase: DK60_2492.
  trans-3-Hydroxy-L-proline <=> 1-Pyrroline-2-carboxylate. trans-3-Hydroxy-L-proline <=> 1-Pyrroline-2-carboxylate + H2O (R04374, EC 4.2.1.77). Catalysed by trans-L-3-hydroxyproline dehydratase: DK60_429.
  Phenylpropanoate <=> cis-3-(Carboxy-ethyl)-3,5-cyclo-hexadiene-1,2-diol. Phenylpropanoate + Oxygen + NADH + H+ <=> cis-3-(Carboxy-ethyl)-3,5-cyclo-hexadiene-1,2-diol + NAD+ (R06782, EC 1.14.12.19). Catalysed by 3-phenylpropionate/trans-cinnamate dioxygenase ferredoxin reductase component: thcD.
  5-Hydroxyindoleacetaldehyde <=> 5-Hydroxyindoleacetate. 5-Hydroxyindoleacetaldehyde + NAD+ + H2O <=> 5-Hydroxyindoleacetate + H+ + NADH (R04903, EC 1.2.1.3). Catalysed by aldehyde dehydrogenase (NAD+): aldA, DK60_2702.
  L-Selenocystathionine <=> Selenohomocysteine. L-Selenocystathionine + H2O <=> Selenohomocysteine + Ammonia + Pyruvate (R04941, EC 4.4.1.13). Catalysed by cysteine-S-conjugate beta-lyase: metC.
  Selenohomocysteine <=> L-Selenomethionine. Selenohomocysteine + 5-Methyltetrahydropteroyltri-L-glutamate <=> L-Selenomethionine + Tetrahydropteroyltri-L-glutamate (R09365, EC 2.1.1.13). Catalysed by 5-methyltetrahydrofolate--homocysteine methyltransferase: metH.
  L-Selenomethionine <=> Methaneselenol. L-Selenomethionine + H2O <=> Methaneselenol + Ammonia + 2-Oxobutanoate (R04770, EC 4.4.1.11). Catalysed by methionine-gamma-lyase: DK60_1943.
  2',3'-Cyclic GMP <=> Guanosine 3'-phosphate. 2',3'-Cyclic GMP + H2O <=> Guanosine 3'-phosphate (R05135, EC 3.1.4.16). Catalysed by 2',3'-cyclic-nucleotide 2'-phosphodiesterase: DK60_1728.
  Guanosine 3'-phosphate <=> Guanosine. Guanosine 3'-phosphate + H2O <=> Guanosine + Orthophosphate (R02148, EC 3.1.3.6). Catalysed by 5'/3'-nucleotidase: surE.
  trans-3-Chloroacrylic acid <=> trans-3-Chloroallyl aldehyde. trans-3-Chloroallyl aldehyde + H2O <=> trans-3-Chloroacrylic acid + 2 H+ (R05237, EC 1.2.1.3). Catalysed by aldehyde dehydrogenase (NAD+): aldA, DK60_2702.
  trans-3-Chloroallyl aldehyde <=> trans-3-Chloro-2-propene-1-ol. trans-3-Chloro-2-propene-1-ol + NAD+ <=> trans-3-Chloroallyl aldehyde + NADH + H+ (R05233, EC 1.1.1.1). Catalysed by alcohol dehydrogenase: DK60_2432, DK60_911; S-(hydroxymethyl)glutathione dehydrogenase / alcohol dehydrogenase: DK60_235; alcohol dehydrogenase, propanol-preferring: DK60_1113, DK60_304.
  cis-3-Chloroacrylic acid <=> cis-3-Chloroallyl aldehyde. cis-3-Chloroallyl aldehyde + H2O <=> cis-3-Chloroacrylic acid + 2 H+ (R05238, EC 1.2.1.3). Catalysed by aldehyde dehydrogenase (NAD+): aldA, DK60_2702.
  cis-3-Chloroallyl aldehyde <=> cis-3-Chloro-2-propene-1-ol. cis-3-Chloro-2-propene-1-ol + NAD+ <=> cis-3-Chloroallyl aldehyde + NADH + H+ (R05234, EC 1.1.1.1). Catalysed by alcohol dehydrogenase: DK60_2432, DK60_911; S-(hydroxymethyl)glutathione dehydrogenase / alcohol dehydrogenase: DK60_235; alcohol dehydrogenase, propanol-preferring: DK60_1113, DK60_304.
  Chloroacetic acid <=> Chloroacetaldehyde. Chloroacetaldehyde + NAD+ + H2O <=> Chloroacetic acid + NADH + H+ (R05286, EC 1.2.1.3). Catalysed by aldehyde dehydrogenase (NAD+): aldA, DK60_2702.
  Chloroacetic acid <=> Glycolate. Chloroacetic acid + H2O <=> Glycolate + Hydrochloric acid (R05287, EC 3.8.1.2). Catalysed by 2-haloacid dehalogenase: DK60_575, dehII (DK60_643).
  Adipyl-CoA <=> 5-Carboxy-2-pentenoyl-CoA. Adipyl-CoA + FAD <=> 5-Carboxy-2-pentenoyl-CoA + FADH2 (R06943, EC 1.3.99.-). Catalysed by acyl-CoA dehydrogenase: DK60_2769, DK60_3095.
  4-Chlorocatechol <=> 5-Chloro-2-hydroxymuconic semialdehyde. 4-Chlorocatechol + Oxygen <=> 5-Chloro-2-hydroxymuconic semialdehyde (R05406, EC 1.13.11.2). Catalysed by catechol 2,3-dioxygenase: DK60_907.
  Cobalt-precorrin 3 <=> Cobalt-precorrin 4. Cobalt-precorrin 3 + S-Adenosyl-L-methionine <=> Cobalt-precorrin 4 + S-Adenosyl-L-homocysteine (R05809, EC 2.1.1.131). Catalysed by precorrin-3B C17-methyltransferase / cobalt-factor III methyltransferase: DK60_1340; cobalt-precorrin 5A hydrolase / cobalt-factor III methyltransferase / precorrin-3B C17-methyltransferase: cobJ.
  L-Allothreonine <=> Glycine. L-Allothreonine <=> Glycine + Acetaldehyde (R06171, EC 4.1.2.48). Catalysed by threonine aldolase: psald.
  1D-chiro-Inositol <=> 1-Keto-D-chiro-inositol. 1D-chiro-Inositol + NAD+ <=> 1-Keto-D-chiro-inositol + NADH + H+ (R09951, EC 1.1.1.369). Catalysed by myo-inositol 2-dehydrogenase / D-chiro-inositol 1-dehydrogenase: idhA.
  2-Dehydro-3-deoxy-L-fuconate <=> 2,4-Diketo-3-deoxy-L-fuconate. 2-Dehydro-3-deoxy-L-fuconate + NAD+ <=> 2,4-Diketo-3-deoxy-L-fuconate + NADH + H+ (R10690, EC 1.1.1.434). Catalysed by 2-dehydro-3-deoxy-L-fuconate 4-dehydrogenase: bdh2 (DK60_342).
  (S)-2-Aminobutanoate <=> 2-Oxobutanoate. (S)-2-Aminobutanoate + 2-Oxoglutarate <=> 2-Oxobutanoate + L-Glutamate (R10991, EC 2.6.1.42). Catalysed by branched-chain amino acid aminotransferase: DK60_2372.
  (S)-2-Aminobutanoate <=> gamma-L-Glutamyl-L-2-aminobutyrate. ATP + L-Glutamate + (S)-2-Aminobutanoate <=> ADP + Orthophosphate + gamma-L-Glutamyl-L-2-aminobutyrate (R10993, EC 6.3.2.2). Catalysed by glutamate---cysteine ligase: DK60_2456.
  gamma-L-Glutamyl-L-2-aminobutyrate <=> Ophthalmate. ATP + gamma-L-Glutamyl-L-2-aminobutyrate + Glycine <=> ADP + Orthophosphate + Ophthalmate (R10994, EC 6.3.2.3). Catalysed by glutathione synthase: gshB.
  H. pylori KDO2-lipid IVA <=> Stearoyl-KDO2-lipid IVA. Octadecanoyl-[acyl-carrier protein] + H. pylori KDO2-lipid IVA <=> Stearoyl-KDO2-lipid IVA + Acyl-carrier protein (R12193, EC 2.3.1.-). Catalysed by Kdo2-lipid IVA lauroyltransferase/acyltransferase: DK60_910.
  Acyl-[acyl-carrier protein] <=> Acyl phosphate. Acyl-[acyl-carrier protein] + Orthophosphate <=> Acyl phosphate + Acyl-carrier protein (R12240, EC 2.3.1.274). Catalysed by phosphate acyltransferase: plsX (DK60_839).
  Acyl-[acyl-carrier protein] + Malonyl-[acyl-carrier protein] <=> 3-Oxoacyl-[acyl-carrier protein] + CO2 + Acyl-carrier protein (R02768, EC 2.3.1.179, 2.3.1.41). Catalysed by 3-oxoacyl-[acyl-carrier-protein] synthase I: DK60_99; 3-oxoacyl-[acyl-carrier-protein] synthase II: fabF, DK60_912, DK60_913.

Other genes on the map
  ccoN (DK60_455): cytochrome c oxidase, cbb3-type, subunit I [K00404; EC 7.1.1.9]
  ccoO (DK60_454): cytochrome c oxidase, cbb3-type, subunit II [K00405]
  ccoP (DK60_452): cytochrome c oxidase, cbb3-type, subunit III [K00406]
  DK60_453: cbb3-type cytochrome oxidase component FixQ family protein [K00407]
  petA (DK60_1560): ubiquinol-cytochrome c reductase, iron-sulfur subunit [K00411; EC 7.1.1.8]
  DK60_1559: hypothetical protein [K00412]
  DK60_1558: cytochrome C1 family protein [K00413]
  DK60_2230: cyd operon protein YbgT [K00424; EC 7.1.1.7]
  atpB (DK60_471): ATP synthase F0, A subunit [K02108]
  DK60_473: plant ATP synthase F0 family protein [K02109]
  DK60_474: ATP synthase B/B' CF family protein [K02109]
  DK60_472: ATP synthase subunit C family protein [K02110]
  atpA (DK60_1792): ATP synthase F1, alpha subunit [K02111; EC 7.1.2.2, 7.2.2.1]
  atpD (DK60_1790): ATP synthase F1, beta subunit [K02112; EC 7.1.2.2, 7.2.2.1]
  atpH (DK60_1793): ATP synthase F1, delta subunit [K02113]
  atpC (DK60_1789): ATP synthase F1, epsilon subunit [K02114]
  atpG (DK60_1791): ATP synthase F1, gamma subunit [K02115]
  DK60_554: cytochrome c oxidase assembly CtaG/Cox11 family protein [K02258]
  ctaD (DK60_551): cytochrome c oxidase, subunit I [K02274; EC 7.1.1.9]
  coxB (DK60_550): cytochrome c oxidase, subunit II [K02275; EC 7.1.1.9]
  ctaE (DK60_555): cytochrome c oxidase subunit 3 [K02276; EC 7.1.1.9]
  cyoC (DK60_154): cytochrome o ubiquinol oxidase, subunit III [K02299]
  cyoD (DK60_155): cytochrome o ubiquinol oxidase subunit IV [K02300]
  DK60_1375: rbsD / FucU transport family protein [K02431; EC 5.1.3.29]
  DK60_1467: penicillin binding transpeptidase domain protein [K03587; EC 3.4.16.4]
  mtgA (DK60_1770): monofunctional biosynthetic peptidoglycan transglycosylase [K03814; EC 2.4.99.28]
  DK60_2203: pyridine nucleotide-disulfide oxidoreductase family protein [K03885; EC 1.6.5.9]
  DK60_224: penicillin-binding, 1A family protein [K05366; EC 2.4.99.28, 3.4.16.4]
  DK60_660: penicillin-binding, 1A family protein [K05366; EC 2.4.99.28, 3.4.16.4]
  DK60_971: penicillin-binding, 1A family protein [K05366; EC 2.4.99.28, 3.4.16.4]
  DK60_1045: D-alanyl-D-alanine carboxypeptidase family protein [K07258; EC 3.4.16.4]
  DK60_150: cytochrome c family protein [K08738]
  cycA (DK60_3049): D-serine/D-alanine/glycine transporter [K08738]
  DK60_3159: SCP-2 sterol transfer family protein [K24843]

Modules complete in this genome
  Valine/isoleucine biosynthesis, pyruvate => valine / 2-oxobutanoate => isoleucine (M00019)
  Serine biosynthesis, glycerate-3P => serine (M00020)
  Cysteine biosynthesis, serine => cysteine (M00021)
  Shikimate pathway, phosphoenolpyruvate + erythrose-4P => chorismate (M00022)
  Tryptophan biosynthesis, chorismate => tryptophan (M00023)
  Tetrahydrofolate biosynthesis, GTP => THF (M00126)
  Histidine biosynthesis, PRPP => histidine (M00026)
  Ornithine biosynthesis, glutamate => ornithine (M00028)
  Pyrimidine degradation, uracil => beta-alanine, thymine => 3-aminoisobutanoate (M00046)
  De novo purine biosynthesis, PRPP + glutamine => IMP (M00048)
  Adenine ribonucleotide biosynthesis, IMP => ADP,ATP (M00049)
  Guanine ribonucleotide biosynthesis, IMP => GDP,GTP (M00050)
  Pyrimidine ribonucleotide biosynthesis, UMP => UDP/UTP,CDP/CTP (M00052)
  Cytochrome c oxidase, cbb3-type (M00156)
  Polyamine biosynthesis, arginine => ornithine => putrescine (M00134)
  Deoxyribonucleotide biosynthesis, ADP/GDP/CDP/UDP => dATP/dGTP/dCTP/dUTP (M00053)
  Leucine degradation, leucine => acetoacetate + acetyl-CoA (M00036)
  beta-Oxidation, acyl-CoA synthesis (M00086)
  Glucuronate degradation, glucuronate => pyruvate + glyceraldehyde-3P (M00061)
  Cytochrome bd ubiquinol oxidase (M00153)
  Histidine degradation, histidine => N-formiminoglutamate => glutamate (M00045)
  NADH:quinone oxidoreductase, prokaryotes (M00144)
  Succinate dehydrogenase, prokaryotes (M00149)
  Citrate cycle, first carbon oxidation, oxaloacetate => 2-oxoglutarate (M00010)
  Citrate cycle, second carbon oxidation, 2-oxoglutarate => oxaloacetate (M00011)
  Glyoxylate cycle (M00012)
  Glycolysis, core module involving three-carbon compounds (M00002)
  Gluconeogenesis, oxaloacetate => fructose-6P (M00003)
  Pentose phosphate pathway (Pentose phosphate cycle) (M00004)
  PRPP biosynthesis, ribose-5P => PRPP (M00005)
  Pentose phosphate pathway, oxidative phase, glucose-6P => ribulose-5P (M00006)
  Glutathione biosynthesis, glutamate => glutathione (M00118)
  Pentose phosphate pathway, non-oxidative phase, fructose-6P => ribose-5P (M00007)
  Entner-Doudoroff pathway, glucose-6P => glyceraldehyde-3P + pyruvate (M00008)
  Citrate cycle (TCA cycle, Krebs cycle) (M00009)
  Proline biosynthesis, glutamate => proline (M00015)
  Lysine biosynthesis, succinyl-DAP pathway, aspartate => lysine (M00016)
  Threonine biosynthesis, aspartate => homoserine => threonine (M00018)
  Coenzyme A biosynthesis, pantothenate => CoA (M00120)
  Biotin biosynthesis, pimeloyl-ACP/CoA => biotin (M00123)
  Propanoyl-CoA metabolism, propanoyl-CoA => succinyl-CoA (M00741)
  Assimilatory sulfate reduction, sulfate => H2S (M00176)
  Denitrification, nitrate => nitrogen (M00529)
  Cytochrome bc1 complex respiratory unit (M00151)
  Cytochrome c oxidase, prokaryotes (M00155)
  UDP-Glc biosynthesis, Glc => UDP-Glc (M00549)
  Betaine biosynthesis, choline => betaine (M00555)
  Glycine cleavage system (M00621)
  Cytochrome o ubiquinol oxidase (M00417)
  Isoleucine biosynthesis, threonine => 2-oxobutanoate => isoleucine (M00570)
  F-type ATPase, prokaryotes and chloroplasts (M00157)
  Leucine biosynthesis, 2-oxoisovalerate => 2-oxoisocaproate (M00432)
  Fatty acid biosynthesis, initiation (M00082)
  Fatty acid biosynthesis, elongation (M00083)
  Pyruvate oxidation, pyruvate => acetyl-CoA (M00307)
  Phosphatidylcholine (PC) biosynthesis, PE => PC (M00091)
  Phosphatidylethanolamine (PE) biosynthesis, PA => PS => PE (M00093)
  CAM (Crassulacean acid metabolism), light (M00169)
  Arginine biosynthesis, ornithine => arginine (M00844)
  Lipoic acid biosynthesis, plants and bacteria, octanoyl-ACP => dihydrolipoyl-E2/H (M00881)
  Molybdenum cofactor biosynthesis, GTP => molybdenum cofactor (M00880)
  Pyrimidine deoxyribonucleotide biosynthesis, UDP => dTTP (M00938)
  Proline degradation, proline => glutamate (M00970)
  Guanine ribonucleotide degradation, GMP => Urate (M00959)
  UDP-GlcNAc biosynthesis, prokaryotes, Fru-6P => UDP-GlcNAc (M00909)
  Adenine ribonucleotide degradation, AMP => Urate (M00958)
  UDP-MurNAc biosynthesis, Fru-6P => UDP-MurNAc (M00995)
  GDP-L-Fuc biosynthesis, GDP-Man => GDP-L-Fuc (M01016)
  PreQ1 biosynthesis, GTP => 7-Aminomethyl-7-deazaguanine (M00988)
  UDP-Xyl/L-Ara biosynthesis, UDP-Glc => UDP-Xyl => UDP-L-Ala (M00997)
  GDP-D-Rha4NFormyl biosynthesis, GDP-Man => GDP-D-Rha4N => GDP-D-Rha4NFormyl (M01034)
  GDP-D-Rha4N biosynthesis, Fru-6P => GDP-D-Rha4N (M01006)
  GDP-Man biosynthesis, Fru-6P => GDP-Man (M01000)
